A KEGG organism pathway
Organism: Pseudomonas aeruginosa PA1 (Prokaryotes > Bacteria > other Gammaproteobacteria > Pseudomonas) (part 11 of 11)
Genes are placed on KEGG's reference pathway by orthology. The organism may not use every step.

[Further reactions]
- Deoxyuridine <=> dUMP. dUMP + H2O <=> Deoxyuridine + Orthophosphate (R02102, EC 3.1.3.5). Catalysed by 5'/3'-nucleotidase: PA1S_07285.
- (R)-S-Lactoylglutathione <=> Methylglyoxal. (R)-S-Lactoylglutathione <=> Glutathione + Methylglyoxal (R02530, EC 4.4.1.5). Catalysed by lactoylglutathione lyase: PA1S_07800, PA1S_23050, PA1S_27675.
- 2-Keto-D-gluconic acid <=> 6-Phospho-2-dehydro-D-gluconate. ATP + 2-Keto-D-gluconic acid <=> ADP + 6-Phospho-2-dehydro-D-gluconate (R02658, EC 2.7.1.13). Catalysed by dehydrogluconokinase: PA1S_14315.
- 6-Phospho-2-dehydro-D-gluconate <=> 6-Phospho-D-gluconate. 6-Phospho-D-gluconate + NAD+ <=> 6-Phospho-2-dehydro-D-gluconate + NADH + H+ (R02032, EC 1.1.1.43). Catalysed by phosphogluconate 2-dehydrogenase: PA1S_14305.
- 6-Phospho-2-dehydro-D-gluconate <=> 6-Phospho-D-gluconate. 6-Phospho-D-gluconate + NADP+ <=> 6-Phospho-2-dehydro-D-gluconate + NADPH + H+ (R02034, EC 1.1.1.43). Catalysed by phosphogluconate 2-dehydrogenase: PA1S_14305.
- beta-D-Fructose 6-phosphate <=> alpha-D-Glucose 6-phosphate. alpha-D-Glucose 6-phosphate <=> beta-D-Fructose 6-phosphate (R02740, EC 5.3.1.9). Catalysed by glucose-6-phosphate isomerase: PA1S_25660.
- 2-Deoxy-D-ribose 5-phosphate <=> Deoxyribose. 2-Deoxy-D-ribose 5-phosphate + ADP <=> Deoxyribose + ATP (R02750, EC 2.7.1.15). Catalysed by ribokinase: PA1S_15950.
- 3-Oxoacyl-[acyl-carrier protein] <=> (3R)-3-Hydroxyacyl-[acyl-carrier protein]. (3R)-3-Hydroxyacyl-[acyl-carrier protein] + NADP+ <=> 3-Oxoacyl-[acyl-carrier protein] + NADPH + H+ (R02767, EC 1.1.1.100). Catalysed by 3-oxoacyl-[acyl-carrier protein] reductase: PA1S_00950, PA1S_04385, fabG, PA1S_18680, PA1S_29810.
- (3R)-3-Hydroxyacyl-[acyl-carrier protein] <=> trans-2,3-Dehydroacyl-[acyl-carrier protein]. (3R)-3-Hydroxyacyl-[acyl-carrier protein] <=> trans-2,3-Dehydroacyl-[acyl-carrier protein] + H2O (R10208, EC 4.2.1.59). Catalysed by 3-hydroxyacyl-[acyl-carrier protein] dehydratase / trans-2-decenoyl-[acyl-carrier protein] isomerase: PA1S_17965; 3-hydroxyacyl-[acyl-carrier-protein] dehydratase: PA1S_07185.
- UDP-N-acetylmuramoyl-L-alanine <=> UDP-N-acetylmuramoyl-L-alanyl-D-glutamate. ATP + UDP-N-acetylmuramoyl-L-alanine + D-Glutamate <=> ADP + Orthophosphate + UDP-N-acetylmuramoyl-L-alanyl-D-glutamate (R02783, EC 6.3.2.9). Catalysed by UDP-N-acetylmuramoylalanine--D-glutamate ligase: murD (PA1S_23970).
- UDP-N-acetylmuramoyl-L-alanyl-gamma-D-glutamyl-L-lysine <=> UDPMurNAc(oyl-L-Ala-D-gamma-Glu-L-Lys-D-Ala-D-Ala). ATP + UDP-N-acetylmuramoyl-L-alanyl-gamma-D-glutamyl-L-lysine + D-Alanyl-D-alanine <=> ADP + Orthophosphate + UDPMurNAc(oyl-L-Ala-D-gamma-Glu-L-Lys-D-Ala-D-Ala) (R04573, EC 6.3.2.10). Catalysed by UDP-N-acetylmuramoyl-tripeptide--D-alanyl-D-alanine ligase: PA1S_23980.
- UDPMurNAc(oyl-L-Ala-D-gamma-Glu-L-Lys-D-Ala-D-Ala) <=> MurAc(oyl-L-Ala-D-gamma-Glu-L-Lys-D-Ala-D-Ala)-diphospho-undecaprenol. UDPMurNAc(oyl-L-Ala-D-gamma-Glu-L-Lys-D-Ala-D-Ala) + di-trans,poly-cis-Undecaprenyl phosphate <=> UMP + MurAc(oyl-L-Ala-D-gamma-Glu-L-Lys-D-Ala-D-Ala)-diphospho-undecaprenol (R05629, EC 2.7.8.13). Catalysed by phospho-N-acetylmuramoyl-pentapeptide-transferase: PA1S_23975.
- MurAc(oyl-L-Ala-D-gamma-Glu-L-Lys-D-Ala-D-Ala)-diphospho-undecaprenol <=> Undecaprenyl-diphospho-N-acetylmuramoyl-(N-acetylglucosamine)-L-alanyl-gamma-D-glutamyl-L-lysyl-D-alanyl-D-alanine. MurAc(oyl-L-Ala-D-gamma-Glu-L-Lys-D-Ala-D-Ala)-diphospho-undecaprenol + UDP-N-acetyl-alpha-D-glucosamine <=> Undecaprenyl-diphospho-N-acetylmuramoyl-(N-acetylglucosamine)-L-alanyl-gamma-D-glutamyl-L-lysyl-D-alanyl-D-alanine + UDP (R05662, EC 2.4.1.227). Catalysed by UDP-N-acetylglucosamine--N-acetylmuramyl-(pentapeptide) pyrophosphoryl-undecaprenol N-acetylglucosamine transferase: murG.
- XTP <=> Xanthosine 5'-phosphate. XTP + H2O <=> Xanthosine 5'-phosphate + Diphosphate (R02720, EC 3.6.1.66). Catalysed by XTP/dITP diphosphohydrolase: PA1S_01960.
- 5-Hydroxyindoleacetaldehyde <=> Serotonin. Serotonin + H2O + Oxygen <=> 5-Hydroxyindoleacetaldehyde + Ammonia + Hydrogen peroxide (R02908, EC 1.4.3.4). Catalysed by monoamine oxidase: PA1S_02135.
- Pantetheine <=> Pantetheine 4'-phosphate. ATP + Pantetheine <=> ADP + Pantetheine 4'-phosphate (R02971, EC 2.7.1.33). Catalysed by type III pantothenate kinase: PA1S_03405.
- UDP-N-acetylmuramoyl-L-alanine <=> UDP-N-acetylmuramate. ATP + UDP-N-acetylmuramate + L-Alanine <=> ADP + Orthophosphate + UDP-N-acetylmuramoyl-L-alanine (R03193, EC 6.3.2.8). Catalysed by UDP-N-acetylmuramate--alanine ligase: murC (PA1S_23955).
- 4-Trimethylammoniobutanal <=> 4-Trimethylammoniobutanoate. 4-Trimethylammoniobutanal + NAD+ + H2O <=> 4-Trimethylammoniobutanoate + NADH + H+ (R03283, EC 1.2.1.3). Catalysed by aldehyde dehydrogenase (NAD+): PA1S_26595.
- 3-Hydroxyphenylacetate <=> 3,4-Dihydroxyphenylacetate. 3-Hydroxyphenylacetate + Oxygen + NADH + H+ <=> 3,4-Dihydroxyphenylacetate + NAD+ + H2O (R03299, EC 1.14.14.9). Catalysed by 4-hydroxyphenylacetate 3-monooxygenase: PA1S_04375; flavin reductase (NADH): PA1S_04370.
- 2-Carboxy-2,5-dihydro-5-oxofuran-2-acetate <=> 3-Carboxy-cis,cis-muconate (R03307, EC 5.5.1.2). Catalysed by 3-carboxy-cis,cis-muconate cycloisomerase: PA1S_01185.
- 3-Carboxy-cis,cis-muconate <=> 3,4-Dihydroxybenzoate. 3,4-Dihydroxybenzoate + Oxygen <=> 3-Carboxy-cis,cis-muconate (R01631, EC 1.13.11.3). Catalysed by protocatechuate 3,4-dioxygenase, alpha subunit: PA1S_00810; protocatechuate 3,4-dioxygenase, beta subunit: PA1S_00805.
- 2-Carboxy-2,5-dihydro-5-oxofuran-2-acetate <=> 2-Oxo-2,3-dihydrofuran-5-acetate. 2-Carboxy-2,5-dihydro-5-oxofuran-2-acetate <=> 2-Oxo-2,3-dihydrofuran-5-acetate + CO2 (R03470, EC 4.1.1.44). Catalysed by 4-carboxymuconolactone decarboxylase: PA1S_01195, PA1S_24330.
- 3'-AMP <=> Adenosine. 3'-AMP + H2O <=> Adenosine + Orthophosphate (R01562, EC 3.1.3.6). Catalysed by 5'/3'-nucleotidase: PA1S_07285.
- 3'-UMP <=> Uridine. 3'-UMP + H2O <=> Uridine + Orthophosphate (R01877, EC 3.1.3.6). Catalysed by 5'/3'-nucleotidase: PA1S_07285.
- Cyanate <=> Carbamate. Cyanate + H+ + HCO3- <=> CO2 + Carbamate (R03546, EC 4.2.1.104). Catalysed by cyanate lyase: PA1S_15425.
- Carbamate <=> Carbamoyl phosphate. ATP + Carbamate <=> ADP + Carbamoyl phosphate (R01395, EC 2.7.2.2, 6.3.5.5). Catalysed by carbamate kinase: PA1S_28005; carbamoyl-phosphate synthase large subunit: carB; carbamoyl-phosphate synthase small subunit: PA1S_25800.
- Hydrogen selenide <=> Selenophosphoric acid. ATP + Hydrogen selenide + H2O <=> AMP + Selenophosphoric acid + Orthophosphate (R03595, EC 2.7.9.3). Catalysed by selenide, water dikinase: PA1S_17805.
- Selenophosphoric acid <=> L-Selenocysteinyl-tRNA(Sec). L-Seryl-tRNA(Sec) + Selenophosphoric acid <=> L-Selenocysteinyl-tRNA(Sec) + Orthophosphate (R08219, EC 2.9.1.1). Catalysed by L-seryl-tRNA(Ser) seleniumtransferase: PA1S_26135.
- Glutaminyl-tRNA <=> L-Glutamine. ATP + L-Glutamine + tRNA(Gln) <=> AMP + Diphosphate + Glutaminyl-tRNA (R03652, EC 6.1.1.18). Catalysed by glutaminyl-tRNA synthetase: PA1S_17025.
- Aminoacetone <=> Methylglyoxal. Aminoacetone + H2O + Oxygen <=> Methylglyoxal + Ammonia + Hydrogen peroxide (R02529, EC 1.4.3.4). Catalysed by monoamine oxidase: PA1S_02135.
- Phylloquinone <=> Phylloquinol. Phylloquinone + NADH + H+ <=> Phylloquinol + NAD+ (R03816, EC 1.6.5.2). Catalysed by NAD(P)H dehydrogenase (quinone): PA1S_19775, PA1S_19780, PA1S_22180, PA1S_26985; NAD(P)H dehydrogenase (quinone): PA1S_21670.
- Glutaminyl-tRNA <=> L-Glutamyl-tRNA(Gln). Glutaminyl-tRNA + L-Glutamate + Orthophosphate + ADP <=> L-Glutamyl-tRNA(Gln) + L-Glutamine + ATP + H2O (R03905, EC 6.3.5.7). Catalysed by aspartyl-tRNA(Asn)/glutamyl-tRNA(Gln) amidotransferase subunit A: PA1S_24315; aspartyl-tRNA(Asn)/glutamyl-tRNA(Gln) amidotransferase subunit B: gatB (PA1S_24320); aspartyl-tRNA(Asn)/glutamyl-tRNA(Gln) amidotransferase subunit C: PA1S_24310.
- 3'-CMP <=> Cytidine. 3'-CMP + H2O <=> Cytidine + Orthophosphate (R02370, EC 3.1.3.6). Catalysed by 5'/3'-nucleotidase: PA1S_07285.
- 2-Hydroxyglutarate <=> 2-Hydroxyglutaryl-CoA. Acetyl-CoA + 2-Hydroxyglutarate <=> Acetate + 2-Hydroxyglutaryl-CoA (R04000, EC 2.8.3.12). Catalysed by glutaconate CoA-transferase, subunit A: PA1S_01165; glutaconate CoA-transferase, subunit B: PA1S_01170.
- 3-Hydroxyisovaleryl-CoA <=> 3-Methylcrotonyl-CoA. 3-Hydroxyisovaleryl-CoA <=> 3-Methylcrotonyl-CoA + H2O (R04137, EC 4.2.1.17). Catalysed by enoyl-CoA hydratase: PA1S_07455, PA1S_17870; 3-hydroxyacyl-CoA dehydrogenase / enoyl-CoA hydratase / 3-hydroxybutyryl-CoA epimerase: PA1S_17320; 3-hydroxyacyl-CoA dehydrogenase / enoyl-CoA hydratase / 3-hydroxybutyryl-CoA epimerase / enoyl-CoA isomerase: fadB.
- 2-Aminoethylphosphonate <=> Phosphonoacetaldehyde. 2-Aminoethylphosphonate + Pyruvate <=> Phosphonoacetaldehyde + L-Alanine (R04152, EC 2.6.1.37). Catalysed by 2-aminoethylphosphonate-pyruvate transaminase: PA1S_19355.
- (2S,3S)-3-Hydroxy-2-methylbutanoyl-CoA <=> 2-Methylacetoacetyl-CoA. (2S,3S)-3-Hydroxy-2-methylbutanoyl-CoA + NAD+ <=> 2-Methylacetoacetyl-CoA + NADH + H+ (R04203, EC 1.1.1.35). Catalysed by 3-hydroxyacyl-CoA dehydrogenase / enoyl-CoA hydratase / 3-hydroxybutyryl-CoA epimerase: PA1S_17320; 3-hydroxyacyl-CoA dehydrogenase / enoyl-CoA hydratase / 3-hydroxybutyryl-CoA epimerase / enoyl-CoA isomerase: fadB.
- (2S,3S)-3-Hydroxy-2-methylbutanoyl-CoA <=> 2-Methylbut-2-enoyl-CoA. (2S,3S)-3-Hydroxy-2-methylbutanoyl-CoA <=> 2-Methylbut-2-enoyl-CoA + H2O (R04204, EC 4.2.1.17). Catalysed by enoyl-CoA hydratase: PA1S_07455, PA1S_17870; 3-hydroxyacyl-CoA dehydrogenase / enoyl-CoA hydratase / 3-hydroxybutyryl-CoA epimerase: PA1S_17320; 3-hydroxyacyl-CoA dehydrogenase / enoyl-CoA hydratase / 3-hydroxybutyryl-CoA epimerase / enoyl-CoA isomerase: fadB.
- 2-Methylbut-2-enoyl-CoA <=> (S)-2-Methylbutanoyl-CoA. (S)-2-Methylbutanoyl-CoA + Acceptor <=> 2-Methylbut-2-enoyl-CoA + Reduced acceptor (R03172, EC 1.3.8.1, 1.3.8.7). Catalysed by butyryl-CoA dehydrogenase: PA1S_12875; acyl-CoA dehydrogenase: PA1S_12885, PA1S_14610, PA1S_18350, PA1S_22045, PA1S_27005, PA1S_27085.
- trans-3-Hydroxy-L-proline <=> 1-Pyrroline-2-carboxylate. trans-3-Hydroxy-L-proline <=> 1-Pyrroline-2-carboxylate + H2O (R04374, EC 4.2.1.77). Catalysed by trans-L-3-hydroxyproline dehydratase: PA1S_19640.
- O-1-Alk-1-enyl-2-acyl-sn-glycero-3-phosphoethanolamine <=> 1-Alkenyl-2-acylglycerol. O-1-Alk-1-enyl-2-acyl-sn-glycero-3-phosphoethanolamine + H2O <=> 1-Alkenyl-2-acylglycerol + Ethanolamine phosphate (R07381, EC 3.1.4.3). Catalysed by phospholipase C: PA1S_08750, PA1S_22225.
- 5-Hydroxyindoleacetaldehyde <=> 5-Hydroxyindoleacetate. 5-Hydroxyindoleacetaldehyde + NAD+ + H2O <=> 5-Hydroxyindoleacetate + H+ + NADH (R04903, EC 1.2.1.3). Catalysed by aldehyde dehydrogenase (NAD+): PA1S_26595.
- 5-Hydroxykynurenamine <=> 4,6-Dihydroxyquinoline. 5-Hydroxykynurenamine + H2O + Oxygen <=> 4,6-Dihydroxyquinoline + Ammonia + Hydrogen peroxide + H2O (R04908, EC 1.4.3.4). Catalysed by monoamine oxidase: PA1S_02135.
- Se-Methyl-L-selenocysteine <=> Methaneselenol. Se-Methyl-L-selenocysteine + H2O <=> Pyruvate + Ammonia + Methaneselenol (R09366, EC 4.4.1.1). Catalysed by cystathionine gamma-lyase: PA1S_02030.
- Selenohomocysteine <=> L-Selenomethionine. Selenohomocysteine + 5-Methyltetrahydropteroyltri-L-glutamate <=> L-Selenomethionine + Tetrahydropteroyltri-L-glutamate (R09365, EC 2.1.1.13, 2.1.1.14). Catalysed by 5-methyltetrahydrofolate--homocysteine methyltransferase: PA1S_16735; 5-methyltetrahydropteroyltriglutamate--homocysteine methyltransferase: PA1S_16295.
- L-Selenomethionine <=> Methaneselenol. L-Selenomethionine + H2O <=> Methaneselenol + Ammonia + 2-Oxobutanoate (R04770, EC 4.4.1.1). Catalysed by cystathionine gamma-lyase: PA1S_02030.
- L-Selenomethionine <=> Selenomethionyl-tRNA(Met). ATP + L-Selenomethionine + tRNA(Met) <=> AMP + Diphosphate + Selenomethionyl-tRNA(Met) (R04773, EC 6.1.1.10). Catalysed by methionyl-tRNA synthetase: metG (PA1S_07905).
- Guanosine 3'-phosphate <=> Guanosine. Guanosine 3'-phosphate + H2O <=> Guanosine + Orthophosphate (R02148, EC 3.1.3.6). Catalysed by 5'/3'-nucleotidase: PA1S_07285.
- Ethanol <=> Acetaldehyde. Ethanol + 2 Ferricytochrome c <=> 2 Ferrocytochrome c + Acetaldehyde + 2 H+ (R05198, EC 1.1.2.8). Catalysed by alcohol dehydrogenase (cytochrome c): PA1S_15785.
- trans-3-Chloroacrylic acid <=> trans-3-Chloroallyl aldehyde. trans-3-Chloroallyl aldehyde + H2O <=> trans-3-Chloroacrylic acid + 2 H+ (R05237, EC 1.2.1.3). Catalysed by aldehyde dehydrogenase (NAD+): PA1S_26595.
- trans-3-Chloroallyl aldehyde <=> trans-3-Chloro-2-propene-1-ol. trans-3-Chloro-2-propene-1-ol + NAD+ <=> trans-3-Chloroallyl aldehyde + NADH + H+ (R05233, EC 1.1.1.1). Catalysed by S-(hydroxymethyl)glutathione dehydrogenase / alcohol dehydrogenase: PA1S_07265; alcohol dehydrogenase, propanol-preferring: PA1S_29315.
- cis-3-Chloroacrylic acid <=> cis-3-Chloroallyl aldehyde. cis-3-Chloroallyl aldehyde + H2O <=> cis-3-Chloroacrylic acid + 2 H+ (R05238, EC 1.2.1.3). Catalysed by aldehyde dehydrogenase (NAD+): PA1S_26595.
- cis-3-Chloroallyl aldehyde <=> cis-3-Chloro-2-propene-1-ol. cis-3-Chloro-2-propene-1-ol + NAD+ <=> cis-3-Chloroallyl aldehyde + NADH + H+ (R05234, EC 1.1.1.1). Catalysed by S-(hydroxymethyl)glutathione dehydrogenase / alcohol dehydrogenase: PA1S_07265; alcohol dehydrogenase, propanol-preferring: PA1S_29315.
- Chloroacetic acid <=> Chloroacetaldehyde. Chloroacetaldehyde + NAD+ + H2O <=> Chloroacetic acid + NADH + H+ (R05286, EC 1.2.1.3). Catalysed by aldehyde dehydrogenase (NAD+): PA1S_26595.
- Chloroacetaldehyde <=> 2-Chloroethanol. 2-Chloroethanol + 2 Ferricytochrome c <=> Chloroacetaldehyde + 2 Ferrocytochrome c + 2 H+ (R05285, EC 1.1.2.8). Catalysed by alcohol dehydrogenase (cytochrome c): PA1S_15785.
- Chloroacetic acid <=> Glycolate. Chloroacetic acid + H2O <=> Glycolate + Hydrochloric acid (R05287, EC 3.8.1.2, 3.8.1.3). Catalysed by 2-haloacid dehalogenase: PA1S_22600; haloacetate dehalogenase: PA1S_15250.
- Adipyl-CoA <=> 5-Carboxy-2-pentenoyl-CoA. Adipyl-CoA + FAD <=> 5-Carboxy-2-pentenoyl-CoA + FADH2 (R06943, EC 1.3.99.-). Catalysed by acyl-CoA dehydrogenase: PA1S_17860.
- cis-2-Chloro-4-carboxymethylenebut-2-en-1,4-olide <=> 2-Chloromaleylacetate. cis-2-Chloro-4-carboxymethylenebut-2-en-1,4-olide + H2O <=> 2-Chloromaleylacetate (R05511, EC 3.1.1.45). Catalysed by carboxymethylenebutenolidase: PA1S_12180.
- Cobalt-precorrin 3 <=> Cobalt-precorrin 4. Cobalt-precorrin 3 + S-Adenosyl-L-methionine <=> Cobalt-precorrin 4 + S-Adenosyl-L-homocysteine (R05809, EC 2.1.1.131). Catalysed by cobalt-precorrin 5A hydrolase / cobalt-factor III methyltransferase / precorrin-3B C17-methyltransferase: PA1S_10895.
- L-Allothreonine <=> Glycine. L-Allothreonine <=> Glycine + Acetaldehyde (R06171, EC 4.1.2.48). Catalysed by threonine aldolase: PA1S_21930, PA1S_29245.
- 15(S)-HPETE <=> Arachidonate. Arachidonate + Oxygen <=> 15(S)-HPETE (R01593, EC 1.13.11.33). Catalysed by arachidonate 15-lipoxygenase: PA1S_20055.
- 2-Fluorobenzoate <=> 2-Fluorocyclohexadiene-cis,cis-1,2-diol-1-carboxylate. 2-Fluorobenzoate + NADH + H+ + Oxygen <=> 2-Fluorocyclohexadiene-cis,cis-1,2-diol-1-carboxylate + NAD+ (R08100, EC 1.14.12.10). Catalysed by benzoate/toluate 1,2-dioxygenase subunit alpha: PA1S_13055; benzoate/toluate 1,2-dioxygenase subunit beta: PA1S_13060; benzoate/toluate 1,2-dioxygenase reductase component: PA1S_13065.
- 3-Fluorobenzoate <=> 5-Fluorocyclohexadiene-cis,cis-1,2-diol-1-carboxylate. 3-Fluorobenzoate + NADH + H+ + Oxygen <=> 5-Fluorocyclohexadiene-cis,cis-1,2-diol-1-carboxylate + NAD+ (R08109, EC 1.14.12.10). Catalysed by benzoate/toluate 1,2-dioxygenase subunit alpha: PA1S_13055; benzoate/toluate 1,2-dioxygenase subunit beta: PA1S_13060; benzoate/toluate 1,2-dioxygenase reductase component: PA1S_13065.
- 5-Fluorocyclohexadiene-cis,cis-1,2-diol-1-carboxylate <=> 4-Fluorocatechol. 5-Fluorocyclohexadiene-cis,cis-1,2-diol-1-carboxylate + NAD+ <=> 4-Fluorocatechol + NADH + CO2 + H+ (R08112, EC 1.3.1.25). Catalysed by dihydroxycyclohexadiene carboxylate dehydrogenase: benD.
- 4-Fluorocatechol <=> 3-Fluoro-cis,cis-muconate. 4-Fluorocatechol + Oxygen <=> 3-Fluoro-cis,cis-muconate (R08115, EC 1.13.11.1). Catalysed by catechol 1,2-dioxygenase: PA1S_13110.
- 3-Fluoro-cis,cis-muconate <=> 4-Fluoromuconolactone (R08116, EC 5.5.1.1). Catalysed by muconate cycloisomerase: PA1S_13100.
- 4-Fluoromuconolactone <=> 2-Maleylacetate. 4-Fluoromuconolactone + H2O <=> 2-Maleylacetate + Hydrofluoric acid (R08121, EC 3.1.1.45). Catalysed by carboxymethylenebutenolidase: PA1S_12180.
- 4-Fluorobenzoate <=> 4-Fluorocyclohexadiene-cis,cis-1,2-diol-1-carboxylate. 4-Fluorobenzoate + NADH + H+ + Oxygen <=> 4-Fluorocyclohexadiene-cis,cis-1,2-diol-1-carboxylate + NAD+ (R08110, EC 1.14.12.10). Catalysed by benzoate/toluate 1,2-dioxygenase subunit alpha: PA1S_13055; benzoate/toluate 1,2-dioxygenase subunit beta: PA1S_13060; benzoate/toluate 1,2-dioxygenase reductase component: PA1S_13065.
- 4-Fluorocyclohexadiene-cis,cis-1,2-diol-1-carboxylate <=> 4-Fluorocatechol. 4-Fluorocyclohexadiene-cis,cis-1,2-diol-1-carboxylate + NAD+ <=> 4-Fluorocatechol + NADH + CO2 + H+ (R08113, EC 1.3.1.25). Catalysed by dihydroxycyclohexadiene carboxylate dehydrogenase: benD.
- Ethanol <=> Acetaldehyde. Ethanol + Ubiquinone <=> Acetaldehyde + Ubiquinol (R09479, EC 1.1.5.5). Catalysed by alcohol dehydrogenase (quinone), cytochrome c subunit: PA1S_14290.
- FADH2 <=> FAD. FADH2 + NAD+ <=> FAD + NADH + H+ (R09748, EC 1.5.1.36). Catalysed by flavin reductase (NADH): PA1S_04370.
- Reduced riboflavin <=> Riboflavin. Reduced riboflavin + NAD+ <=> Riboflavin + NADH + H+ (R09750, EC 1.5.1.36). Catalysed by flavin reductase (NADH): PA1S_04370.
- Linamarin <=> Acetone cyanohydrin. Linamarin + H2O <=> Acetone cyanohydrin + beta-D-Glucose (R10040, EC 3.2.1.21). Catalysed by beta-glucosidase: PA1S_17375.
- (S)-2-Aminobutanoate <=> 2-Oxobutanoate. (S)-2-Aminobutanoate + 2-Oxoglutarate <=> 2-Oxobutanoate + L-Glutamate (R10991, EC 2.6.1.42). Catalysed by branched-chain amino acid aminotransferase: PA1S_27185.
- (S)-2-Aminobutanoate <=> gamma-L-Glutamyl-L-2-aminobutyrate. ATP + L-Glutamate + (S)-2-Aminobutanoate <=> ADP + Orthophosphate + gamma-L-Glutamyl-L-2-aminobutyrate (R10993, EC 6.3.2.2). Catalysed by glutamate---cysteine ligase: PA1S_28160.
- gamma-L-Glutamyl-L-2-aminobutyrate <=> Ophthalmate. ATP + gamma-L-Glutamyl-L-2-aminobutyrate + Glycine <=> ADP + Orthophosphate + Ophthalmate (R10994, EC 6.3.2.3). Catalysed by glutathione synthase: PA1S_02065.
- H. pylori KDO2-lipid IVA <=> Stearoyl-KDO2-lipid IVA. Octadecanoyl-[acyl-carrier protein] + H. pylori KDO2-lipid IVA <=> Stearoyl-KDO2-lipid IVA + Acyl-carrier protein (R12193, EC 2.3.1.-). Catalysed by Kdo2-lipid IVA lauroyltransferase/acyltransferase: PA1S_00055, PA1S_09165.
- Acyl-[acyl-carrier protein] <=> Acyl phosphate. Acyl-[acyl-carrier protein] + Orthophosphate <=> Acyl phosphate + Acyl-carrier protein (R12240, EC 2.3.1.274). Catalysed by phosphate acyltransferase: PA1S_10550.
- Daidzin <=> Daidzein. Daidzin + H2O <=> Daidzein + beta-D-Glucose (R13051, EC 3.2.1.21). Catalysed by beta-glucosidase: PA1S_17375.
- Acyl-[acyl-carrier protein] + Malonyl-[acyl-carrier protein] <=> 3-Oxoacyl-[acyl-carrier protein] + CO2 + Acyl-carrier protein (R02768, EC 2.3.1.179, 2.3.1.41). Catalysed by 3-oxoacyl-[acyl-carrier-protein] synthase I: PA1S_00530, PA1S_17970; 3-oxoacyl-[acyl-carrier-protein] synthase II: PA1S_10570, PA1S_19060.

[Other genes on the map]
- PA1S_04155: cytochrome C oxidase Cbb3 [K00404; EC 7.1.1.9]
- PA1S_16670: cytochrome C oxidase Cbb3 [K00404; EC 7.1.1.9]
- PA1S_18230: cytochrome C oxidase Cbb3 [K00404; EC 7.1.1.9]
- PA1S_18250: cytochrome C oxidase Cbb3 [K00404; EC 7.1.1.9]
- PA1S_18235: cytochrome C oxidase Cbb3 [K00405]
- PA1S_18255: cytochrome C oxidase Cbb3 [K00405]
- PA1S_18245: cytochrome C oxidase Cbb3 [K00406]
- PA1S_18265: cytochrome C oxidase Cbb3 [K00406]
- PA1S_18240: cytochrome oxidase [K00407]
- PA1S_18260: cytochrome oxidase [K00407]
- PA1S_24055: ubiquinol-cytochrome c reductase iron-sulfur subunit [K00411; EC 7.1.1.8]
- PA1S_24050: cytochrome B [K00412]
- PA1S_24045: cytochrome C [K00413]
- PA1S_01435: aminotransferase [K00507; EC 1.14.19.1]
- PA1S_30025: ATP synthase F0F1 subunit A [K02108]
- PA1S_30015: ATP synthase subunit B [K02109]
- PA1S_30020: ATP synthase F0F1 subunit C [K02110]
- PA1S_30005: ATP F0F1 synthase subunit alpha [K02111; EC 7.1.2.2, 7.2.2.1]
- PA1S_29995: ATP synthase F0F1 subunit beta [K02112; EC 7.1.2.2, 7.2.2.1]
- PA1S_30010: ATP synthase F0F1 subunit delta [K02113]
- PA1S_29990: ATP synthase F0F1 subunit epsilon [K02114]
- PA1S_30000: ATP F0F1 synthase subunit gamma [K02115]
- PA1S_00575: cysteine synthase [K02258]
- PA1S_00570: cytochrome oxidase subunit I [K02274; EC 7.1.1.9]
- PA1S_00565: cytochrome B559 subunit alpha [K02275; EC 7.1.1.9]
- PA1S_00580: MFS transporter [K02276; EC 7.1.1.9]
- PA1S_19310: cytochrome o ubiquinol oxidase subunit III [K02299]
- PA1S_19305: cytochrome C oxidase [K02300]
- PA1S_27175: ADP-heptose--LPS heptosyltransferase [K02841; EC 2.4.99.23]
- PA1S_27180: ADP-heptose--LPS heptosyltransferase [K02843; EC 2.4.99.24]
- PA1S_27170: glucosyltransferase I RfaG [K02844; EC 2.4.1.-]
- PA1S_27115: ligase [K02847; EC 2.4.99.26]
- PA1S_27165: heptose kinase [K02848; EC 2.7.1.235]
- PA1S_14260: cell division protein [K03587; EC 3.4.16.4]
- PA1S_23990: cell division protein [K03587; EC 3.4.16.4]
- mtgA (PA1S_01915): monofunctional biosynthetic peptidoglycan transglycosylase [K03814; EC 2.4.99.28]
- PA1S_26620: Rieske (2Fe-2S) protein [K03862; EC 1.14.13.82]
- PA1S_26625: Vanillate O-demethylase oxidoreductase [K03863]
- PA1S_12130: pyridine nucleotide-disulfide oxidoreductase [K03885; EC 1.6.5.9]
- PA1S_24595: NADH dehydrogenase [K03885; EC 1.6.5.9]
- PA1S_25495: penicillin-binding protein 1B [K05365; EC 2.4.99.28, 3.4.16.4]
- PA1S_27345: peptidase [K05366; EC 2.4.99.28, 3.4.16.4]
- PA1S_04815: penicillin-binding protein 2 [K05515; EC 3.4.16.4]
- PA1S_04835: D-alanyl-D-alanine carboxypeptidase [K07258; EC 3.4.16.4]
- PA1S_10150: D-alanyl-D-alanine carboxypeptidase [K07259; EC 3.4.16.4, 3.4.21.-]
- PA1S_02615: cytochrome C biogenesis protein CcsA [K08738]
- PA1S_13690: ornithine monooxygenase [K10531; EC 1.14.13.195, 1.14.13.196]
- PA1S_12675: monooxygenase [K17940; EC 1.14.13.182]
- PA1S_20985: beta-keto-ACP synthase [K18001; EC 2.3.1.230]
- PA1S_20980: beta-keto-ACP synthase [K18002; EC 2.3.1.230]
- PA1S_20975: 3-oxoacyl-ACP synthase [K18003; EC 2.3.1.262]
- PA1S_20970: hypothetical protein [K20257; EC 3.1.2.32]
- PA1S_28615: phosphorylcholine phosphatase [K21830; EC 3.1.3.75]
- PA1S_26540: fatty acid desaturase [K22769; EC 1.14.19.-]
- PA1S_26545: ferredoxin [K22770]
- PA1S_05275: lipid carrier protein [K24843]
- PA1S_01600: 5-carboxymethyl-2-hydroxymuconate delta-isomerase [K29029; EC 5.3.2.2]

This pathway is Metabolic pathways - Pseudomonas aeruginosa PA1.
KEGG pathway paep01100

[Modules complete in this genome]
- Valine/isoleucine biosynthesis, pyruvate => valine / 2-oxobutanoate => isoleucine (M00019)
- Serine biosynthesis, glycerate-3P => serine (M00020)
- Cysteine biosynthesis, serine => cysteine (M00021)
- Shikimate pathway, phosphoenolpyruvate + erythrose-4P => chorismate (M00022)
- Tryptophan biosynthesis, chorismate => tryptophan (M00023)
- Phenylalanine biosynthesis, chorismate => phenylpyruvate => phenylalanine (M00024)
- Riboflavin biosynthesis, plants and bacteria, GTP => riboflavin/FMN/FAD (M00125)
- Tetrahydrofolate biosynthesis, GTP => THF (M00126)
- Histidine biosynthesis, PRPP => histidine (M00026)
- Ornithine biosynthesis, glutamate => ornithine (M00028)
- Methionine degradation (M00035)
- Pyrimidine degradation, uracil => beta-alanine, thymine => 3-aminoisobutanoate (M00046)
- De novo purine biosynthesis, PRPP + glutamine => IMP (M00048)
- Adenine ribonucleotide biosynthesis, IMP => ADP,ATP (M00049)
- Guanine ribonucleotide biosynthesis, IMP => GDP,GTP (M00050)
- Pyrimidine ribonucleotide biosynthesis, UMP => UDP/UTP,CDP/CTP (M00052)
- Cytochrome c oxidase, cbb3-type (M00156)
- Deoxyribonucleotide biosynthesis, ADP/GDP/CDP/UDP => dATP/dGTP/dCTP/dUTP (M00053)
- Methionine salvage pathway (M00034)
- Leucine degradation, leucine => acetoacetate + acetyl-CoA (M00036)
- Tyrosine biosynthesis, chorismate => arogenate => tyrosine (M00040)
- beta-Oxidation, acyl-CoA synthesis (M00086)
- GABA biosynthesis, eukaryotes, putrescine => GABA (M00135)
- CMP-KDO biosynthesis, ribulose-5P => CMP-KDO (M00063)
- ADP-LDmanHep biosynthesis, sedoheptulose-7P => ADP-LDmanHep (M00064)
- Cysteine biosynthesis, homocysteine + serine => cysteine (M00338)
- Tyrosine degradation, tyrosine => homogentisate (M00044)
- Histidine degradation, histidine => N-formiminoglutamate => glutamate (M00045)
- NADH:quinone oxidoreductase, prokaryotes (M00144)
- Succinate dehydrogenase, prokaryotes (M00149)
- Citrate cycle, first carbon oxidation, oxaloacetate => 2-oxoglutarate (M00010)
- Citrate cycle, second carbon oxidation, 2-oxoglutarate => oxaloacetate (M00011)
- Glycolysis, core module involving three-carbon compounds (M00002)
- Gluconeogenesis, oxaloacetate => fructose-6P (M00003)
- PRPP biosynthesis, ribose-5P => PRPP (M00005)
- NAD biosynthesis, aspartate => quinolinate => NAD (M00115)
- Ubiquinone biosynthesis, prokaryotes, chorismate (+ polyprenyl-PP) => ubiquinol (M00117)
- Glutathione biosynthesis, glutamate => glutathione (M00118)
- Pantothenate biosynthesis, valine/L-aspartate => pantothenate (M00119)
- Pentose phosphate pathway, non-oxidative phase, fructose-6P => ribose-5P (M00007)
- Entner-Doudoroff pathway, glucose-6P => glyceraldehyde-3P + pyruvate (M00008)
- Citrate cycle (TCA cycle, Krebs cycle) (M00009)
- Proline biosynthesis, glutamate => proline (M00015)
- Lysine biosynthesis, succinyl-DAP pathway, aspartate => lysine (M00016)
- Threonine biosynthesis, aspartate => homoserine => threonine (M00018)
- Coenzyme A biosynthesis, pantothenate => CoA (M00120)
- Heme biosynthesis, plants and bacteria, glutamate => heme (M00121)
- Cobalamin biosynthesis, cobyrinate a,c-diamide => cobalamin (M00122)
- Biotin biosynthesis, pimeloyl-ACP/CoA => biotin (M00123)
- Pyridoxal phosphate biosynthesis, erythrose-4P => pyridoxal-P (M00124)
- Assimilatory sulfate reduction, sulfate => H2S (M00176)
- Denitrification, nitrate => nitrogen (M00529)
- Homoprotocatechuate degradation, homoprotocatechuate => 2-oxohept-3-enedioate (M00533)
- Cytochrome bc1 complex respiratory unit (M00151)
- Cytochrome c oxidase, prokaryotes (M00155)
- UDP-Glc biosynthesis, Glc => UDP-Glc (M00549)
- Betaine biosynthesis, choline => betaine (M00555)
- Glycine cleavage system (M00621)
- Und-P-alpha-L-Ara4N biosynthesis, UDP-Glc => UDP-L-Ara4FN => Und-P-alpha-L-Ara4N (M00761)
- Cytochrome o ubiquinol oxidase (M00417)
- Assimilatory nitrate reduction, nitrate => ammonia (M00531)
- Benzoate degradation, benzoate => catechol / methylbenzoate => methylcatechol (M00551)
- Anthranilate degradation, anthranilate => catechol (M00637)
- Catechol ortho-cleavage, catechol => 3-oxoadipate (M00568)
- Isoleucine biosynthesis, threonine => 2-oxobutanoate => isoleucine (M00570)
- Pimeloyl-ACP biosynthesis, BioC-BioH pathway, malonyl-ACP => pimeloyl-ACP (M00572)
- F-type ATPase, prokaryotes and chloroplasts (M00157)
- Phosphate acetyltransferase-acetate kinase pathway, acetyl-CoA => acetate (M00579)
- Leucine biosynthesis, 2-oxoisovalerate => 2-oxoisocaproate (M00432)
- Fatty acid biosynthesis, initiation (M00082)
- Fatty acid biosynthesis, elongation (M00083)
- Pyruvate oxidation, pyruvate => acetyl-CoA (M00307)
- beta-Oxidation (M00087)
- Phosphatidylethanolamine (PE) biosynthesis, PA => PS => PE (M00093)
- Arginine biosynthesis, ornithine => arginine (M00844)
- Siroheme biosynthesis, glutamyl-tRNA => siroheme (M00846)
- dTDP-L-Rha biosynthesis, Glc-1P => dTDP-L-Rha (M00793)
- Pyocyanine biosynthesis, chorismate => pyocyanine (M00835)
- Arginine succinyltransferase pathway, arginine => glutamate (M00879)
- Lipoic acid biosynthesis, plants and bacteria, octanoyl-ACP => dihydrolipoyl-E2/H (M00881)
- Molybdenum cofactor biosynthesis, GTP => molybdenum cofactor (M00880)
- Pyrimidine deoxyribonucleotide biosynthesis, UDP => dTTP (M00938)
- Betaine degradation, bacteria, betaine => pyruvate (M00975)
- D-Arginine racemization, D-arginine => L-arginine (M00947)
- Hydroxyproline degradation, trans-4-hydroxy-L-proline => 2-oxoglutarate (M00948)
- Proline degradation, proline => glutamate (M00970)
- Guanine ribonucleotide degradation, GMP => Urate (M00959)
- UDP-GlcNAc biosynthesis, prokaryotes, Fru-6P => UDP-GlcNAc (M00909)
- Adenine ribonucleotide degradation, AMP => Urate (M00958)
- Ubiquinone biosynthesis, O2-independent, prokaryotes, chorismate (+ polyprenyl-PP) => ubiquinol (M00989)
- UDP-MurNAc biosynthesis, Fru-6P => UDP-MurNAc (M00995)
- PQS (Pseudomonas quinolone signal) biosynthesis, anthranilate (+ octanoyl-CoA) => HHQ => PQS (M01065)
- PreQ1 biosynthesis, GTP => 7-Aminomethyl-7-deazaguanine (M00988)
- UDP-QuiNAc biosynthesis, UDP-GlcNAc => UDP-QuiNAc (M01009)
- UDP-MurNAc biosynthesis, anhMurNAc => UDP-MurNAc (M00996)
- Methylcitrate cycle (M00982)
- GDP-Man biosynthesis, Fru-6P => GDP-Man (M01000)
- GDP-D-Rha biosynthesis, GDP-Man => GDP-D-Rha (M01018)

[Related pathways]
- Glycolysis / Gluconeogenesis; Citrate cycle (TCA cycle); Pentose phosphate pathway; Pentose and glucuronate interconversions; Fructose and mannose metabolism; Galactose metabolism; Ascorbate and aldarate metabolism; Fatty acid biosynthesis; Fatty acid degradation; Ubiquinone and other terpenoid-quinone biosynthesis; Oxidative phosphorylation; Arginine biosynthesis; Purine metabolism; Pyrimidine metabolism; Alanine, aspartate and glutamate metabolism; Glycine, serine and threonine metabolism; Monobactam biosynthesis; Cysteine and methionine metabolism; Valine, leucine and isoleucine degradation; Valine, leucine and isoleucine biosynthesis; Lysine biosynthesis; Lysine degradation; Arginine and proline metabolism; Carbapenem biosynthesis; Histidine metabolism; Tyrosine metabolism; Phenylalanine metabolism; Chlorocyclohexane and chlorobenzene degradation; Benzoate degradation; Fluorobenzoate degradation; Tryptophan metabolism; Phenylalanine, tyrosine and tryptophan biosynthesis; Novobiocin biosynthesis; Phenazine biosynthesis; beta-Alanine metabolism; Taurine and hypotaurine metabolism; Phosphonate and phosphinate metabolism; Selenocompound metabolism; Cyanoamino acid metabolism; D-Amino acid metabolism; Glutathione metabolism; Starch and sucrose metabolism; Amino sugar and nucleotide sugar metabolism; Streptomycin biosynthesis; Polyketide sugar unit biosynthesis; Acarbose and validamycin biosynthesis; Lipopolysaccharide biosynthesis; O-Antigen nucleotide sugar biosynthesis; Exopolysaccharide biosynthesis; Peptidoglycan biosynthesis; Teichoic acid biosynthesis; Glycerolipid metabolism; Inositol phosphate metabolism; Glycerophospholipid metabolism; Ether lipid metabolism; alpha-Linolenic acid metabolism; Sphingolipid metabolism; Pyruvate metabolism; Xylene degradation; Toluene degradation; Chloroalkane and chloroalkene degradation; Naphthalene degradation; Aminobenzoate degradation; Glyoxylate and dicarboxylate metabolism; Nitrotoluene degradation; Propanoate metabolism; Styrene degradation; Butanoate metabolism; C5-Branched dibasic acid metabolism; One carbon pool by folate; Methane metabolism; Carbon fixation by Calvin cycle; Other carbon fixation pathways; Thiamine metabolism; Riboflavin metabolism; Vitamin B6 metabolism; Nicotinate and nicotinamide metabolism; Pantothenate and CoA biosynthesis; Biotin metabolism; Lipoic acid metabolism; Folate biosynthesis; Atrazine degradation; Porphyrin metabolism; Terpenoid backbone biosynthesis; Limonene degradation; Pinene, camphor and geraniol degradation; Nitrogen metabolism; Sulfur metabolism; Caprolactam degradation; Degradation of flavonoids; Biosynthesis of various other secondary metabolites; Biosynthesis of various plant secondary metabolites; Biosynthesis of unsaturated fatty acids; Biosynthesis of siderophore group nonribosomal peptides
